A KEGG organism pathway
Organism: Bifidobacterium breve 12L (Prokaryotes > Bacteria > Actinomycetota > Bifidobacterium)
Genes are placed on KEGG's reference pathway by orthology. The organism may not use every step.

Genes:
* mfd (B12L_0646): Transcription-repair coupling factor [K03723; EC 5.6.2.4]
* B12L_0530: Excinuclease ABC subunit A [K03701]
* uvrA (B12L_0909): Excinuclease ABC subunit A [K03701]
* uvrB (B12L_0679): Excinuclease ABC subunit B, involved in nucleotide excision repair [K03702]
* uvrC (B12L_0910): Excinuclease ABC subunit C [K03703]
* B12L_0815: ATP-dependent DNA helicase pcrA [K03657; EC 5.6.2.4]
* B12L_0569: DNA helicase [K03657; EC 5.6.2.4]
* B12L_1460: ATP-dependent DNA helicase rep [K03657; EC 5.6.2.4]
* B12L_0424: ATP-dependent DNA helicase, UvrD/REP family [K03657; EC 5.6.2.4]
* ligA (B12L_0586): NAD-dependent DNA ligase [K01972; EC 6.5.1.2]

This pathway is Nucleotide excision repair - Bifidobacterium breve 12L.
KEGG pathway bbre03420
Class: Genetic Information Processing > Replication and repair

Nucleotide excision repair (NER) is a mechanism to recognize and repair bulky DNA damage caused by compounds, environmental carcinogens, and exposure to UV-light. In humans hereditary defects in the NER pathway are linked to at least three diseases: xeroderma pigmentosum (XP), Cockayne syndrome (CS), and trichothiodystrophy (TTD). The repair of damaged DNA involves at least 30 polypeptides within two different sub-pathways of NER known as transcription-coupled repair (TCR-NER) and global genome repair (GGR-NER). TCR refers to the expedited repair of lesions located in the actively transcribed strand of genes by RNA polymerase II (RNAP II). In GGR-NER the first step of damage recognition involves XPC-hHR23B complex together with XPE complex (in prokaryotes, uvrAB complex). The following steps of GGR-NER and TCR-NER are similar.
